SRR9220007.asm1 (Gibbons-Lab/2021_microbiome_course_data): Cofactor and Prosthetic Group Metabolism
Organism: an organism or community that the file does not name
17 reactions and 17 genes.
The model file names no subsystems; reactions are grouped by the subsystem or pathway that their identifiers have in BiGG, VMH, KEGG or MetaCyc, so a group may be only a fragment of its pathway.

1. Alkaline phosphatase (Dihydroneopterin) (AKP1_2)
   2-Amino-4-hydroxy-6-(erythro-1,2,3-trihydroxypropyl)dihydropteridine triphosphate + 3 H2O -> Dihydroneopterin + 2 H+ + 3 Phosphate  (cytosol)
   Genes: k141_4_20

2. 4-(cytidine 5'-diphospho)-2-C-methyl-D-erythritol kinase (CDPMEK_1)
   4-(cytidine 5'-diphospho)-2-C-methyl-D-erythritol + ATP -> 2-phospho-4-(cytidine 5'-diphospho)-2-C-methyl-D-erythritol + ADP + H+  (cytosol)
   Genes: k141_22_6

3. Dephospho-CoA kinase (DPCOAK_1)
   ATP + Dephospho-CoA -> ADP + CoA + H+  (cytosol)
   Genes: k141_5_227

4. ATP:GTP 3'-diphosphotransferase (GTPDPK_1), EC 2.7.6.5
   ATP + GTP -> AMP + Guanosine 3'-diphosphate 5'-triphosphate + H+  (cytosol)
   Genes: k141_26_145 or k141_26_176

5. Hydroxymethylpyrimidine kinase (ATP) (HMPK1_1)
   4-Amino-5-hydroxymethyl-2-methylpyrimidine + ATP -> 4-Amino-2-methyl-5-phosphomethylpyrimidine + ADP + H+  (cytosol)
   Genes: k141_26_26

6. Lipoate-ATP adenylate transferase (LIPATPT_2)
   ATP + H+ + Lipoate -> Lipoyl-AMP + Diphosphate  (cytosol)
   Genes: k141_14_53

7. NAD kinase (NADK_1)
   ATP + NAD+ -> ADP + NADP+ + H+  (cytosol)
   Genes: k141_5_508

8. Phosphopantothenate-cysteine ligase (PPNCL2_1)
   D-4'-Phosphopantothenate + CTP + L-Cysteine -> N-((R)-4-Phosphopantothenoyl)-L-cysteine + CMP + Diphosphate + H+  (cytosol)
   Genes: k141_5_10

9. Pyridoxal kinase (PYDXK_1)
   ATP + Pyridoxal -> ADP + Pyridoxal 5'-phosphate + H+  (cytosol)
   Genes: k141_26_26

10. Riboflavin kinase (RBFK_1)
   ATP + Riboflavin C17H20N4O6 -> ADP + FMN C17H19N4O9P + H+  (cytosol)
   Genes: k141_22_417

11. FMN adenylyltransferase (FMNAT_1)
   ATP + FMN C17H19N4O9P + H+ -> FAD + Diphosphate  (cytosol)
   Genes: k141_22_417

12. Staphyloferrin A Mediated Iron Acquisition (SMIA1)
   Fe2+ + Staphyloferrin A <-> Iron bound extracellular staphyloferrin A  (extracellular space)
   Genes: k141_5_223

13. Staphyloferrin B Mediated Iron Acquisition (SMIB1)
   Fe2+ + Staphyloferrin B <-> Iron bound extracellular staphyloferrin B  (extracellular space)
   Genes: k141_5_223

14. Hydrogen peroxide reductase (thioredoxin) (THIORDXi), EC 1.11.1.15, 1.11.1.16
   Hydrogen peroxide + Reduced thioredoxin -> 2 H2O + Oxidized thioredoxin  (cytosol)
   Genes: k141_14_44 or k141_20_46 or k141_5_497 or (k141_14_44 and k141_20_46) or (k141_20_45 and k141_20_46)

15. Glycine-cleavage complex (GCCa_1)
   GcvH N6-(lipoyl)lysine + Glycine + H+ -> CO2 + S-Aminomethyldihydrolipoylprotein (gcvH)  (cytosol)
   Genes: k141_14_48

16. Glycine cleavage complex (GCCb_1)
   S-Aminomethyldihydrolipoylprotein (gcvH) + 5,6,7,8-Tetrahydrofolate -> Dihydrolipolprotein (gcvH) + 5,10-Methylenetetrahydrofolate + Ammonium  (cytosol)
   Genes: k141_14_48

17. Glycine-cleavage complex (GCCc_1)
   Dihydrolipolprotein (gcvH) + NAD+ <-> GcvH N6-(lipoyl)lysine + H+ + NADH  (cytosol)
   Genes: k141_14_48 and k141_26_228